One subsystem of AAA041L13 (joshamilton/Hamilton_acI_2017), a genome-scale metabolic model of an organism or community that the file does not name: 8 reactions and 7 genes.
The model file names no subsystems; reactions are grouped by the subsystem or pathway that their identifiers have in BiGG, VMH, KEGG or MetaCyc, so a group may be only a fragment of its pathway.

- Isocitrate <-> Oxalosuccinate in the cytosol. Isocitrate:NADP+ oxidoreductase (decarboxylating) (EC 1.1.1.42), encoded by AAA041L13_CDS_1643.
- Oxalosuccinate -> 2-Oxoglutarate in the cytosol. Oxalosuccinate:NADP+ oxidoreductase (decarboxylating) (EC 1.1.1.42, 4.1.1.-), encoded by AAA041L13_CDS_1643.
- L-Malate <-> Oxaloacetate in the cytosol. (S)-malate:NAD+ oxidoreductase (EC 1.1.1.299, 1.1.1.37), encoded by AAA041L13_CDS_1644.
- Oxaloacetate -> Citrate in the cytosol. Citrate oxaloacetate-lyase ((pro-3S)-CH2COO- -> acetyl-CoA) (EC 2.3.3.1, 2.3.3.16, 2.3.3.3), encoded by AAA041L13_CDS_2856.
- Citrate <-> cis-Aconitate in the cytosol. citrate hydro-lyase (EC 4.2.1.3, 4.2.1.4), encoded by unknown gene and AAA041L13_CDS_1866.
- Isocitrate <-> cis-Aconitate in the cytosol. isocitrate hydro-lyase (EC 4.2.1.3), encoded by unknown gene and AAA041L13_CDS_1866.
- L-Malate <-> Fumarate in the cytosol. (S)-Malate hydro-lyase (EC 4.2.1.2), encoded by AAA041L13_CDS_2414.
- Succinate <-> Succinyl-CoA in the cytosol. Succinate:CoA ligase (ADP-forming) (EC 6.2.1.5), encoded by AAA041L13_CDS_1651 and AAA041L13_CDS_1650.

Subsystem: Citrate cycle (TCA cycle)